Phenylalanine, tyrosine and tryptophan biosynthesis in Bacteroides cellulosilyticus
Subsystem of 246787.0 (lanl/friendlyNets), a genome-scale metabolic model of Bacteroides cellulosilyticus. It holds 18 reactions and 17 genes.
The model file names no subsystems; reactions are grouped by the subsystem or pathway that their identifiers have in BiGG, VMH, KEGG or MetaCyc, so a group may be only a fragment of its pathway.

reaction | equation | compartment | EC | gene rule | PMID
ATP:shikimate 3-phosphotransferase | Shikimate + ATP => 3-phosphoshikimate + ADP + H+ | cytosol | 2.7.1.71 | QUT89263.1 | -
Phosphoenolpyruvate:3-phosphoshikimate 5-O-(1-carboxyvinyl)-transferase | Phosphoenolpyruvate + 3-phosphoshikimate <=> Phosphate + 5-O--1-Carboxyvinyl-3-phosphoshikimate | cytosol | 2.5.1.19 | QUT93383.1 | -
5-O-(1-Carboxyvinyl)-3-phosphoshikimate phosphate-lyase (chorismate-forming) | 5-O--1-Carboxyvinyl-3-phosphoshikimate => Phosphate + Chorismate | cytosol | 4.2.3.5 | QUT90073.1 | -
Chorismate pyruvate-lyase (amino-accepting) | Chorismate + L-Glutamine => Anthranilate + Pyruvate + L-Glutamate + H+ | cytosol | 4.1.3.27 | QUT91812.1 and QUT91813.1 | -
N-(5-Phospho-D-ribosyl)anthranilate:pyrophosphate phosphoribosyl-transferase | Anthranilate + PRPP => PPi + H+ + N-5-phosphoribosyl-anthranilate | cytosol | 2.4.2.18 | QUT91814.1 | -
N-(5-Phospho-beta-D-ribosyl)anthranilate ketol-isomerase | N-5-phosphoribosyl-anthranilate <=> 1-(2-carboxyphenylamino)-1-deoxyribulose 5-phosphate | cytosol | 5.3.1.24 | QUT91816.1 | -
1-(2-Carboxyphenylamino)-1-deoxy-D-ribulose-5-phosphate carboxy-lyase(cyclizing) | H+ + 1-(2-carboxyphenylamino)-1-deoxyribulose 5-phosphate => H2O + CO2 + Indoleglycerol phosphate | cytosol | 4.1.1.48 | QUT91815.1 | -
(1S,2R)-1-C-(indol-3-yl)glycerol 3-phosphate D-glyceraldehyde-3-phosphate-lyase | Indoleglycerol phosphate <=> Glyceraldehyde3-phosphate + indol | cytosol | 4.1.2.8, 4.2.1.20 | QUT91811.1 and QUT91817.1 | -
L-serine hydro-lyase (adding indole; L-tryptophan-forming) | L-Serine + indol => L-Tryptophan + H2O | cytosol | 4.2.1.122, 4.2.1.20 | QUT91811.1 and QUT91817.1 | -
Chorismate pyruvatemutase | Chorismate => Prephenate | cytosol | 5.4.99.5 | QUT89874.1 or QUT89872.1 | -
Prephenate:NAD+ oxidoreductase(decarboxylating) | Prephenate + NAD => p-hydroxyphenylpyruvate + NADH + CO2 | cytosol | 1.3.1.12 | QUT89871.1 or QUT93383.1 | -
Prephenate:NADP+ oxidoreductase(decarboxylating) | NADP + Prephenate => NADPH + CO2 + p-hydroxyphenylpyruvate | cytosol | 1.3.1.13 | QUT89871.1 | -
prephenate hydro-lyase (decarboxylating; phenylpyruvate-forming) | H+ + Prephenate => Phenylpyruvate + H2O + CO2 | cytosol | 4.2.1.51, 4.2.1.91 | QUT89874.1 or QUT89872.1 | -
chorismate pyruvate-lyase (amino-accepting; anthranilate-forming) | NH3 + Chorismate => H2O + Pyruvate + H+ + Anthranilate | cytosol | 4.1.3.27 | QUT91812.1 and QUT91813.1 | -
Shikimate:NADP+ 3-oxidoreductase | NADP + Shikimate <=> 3-Dehydroshikimate + NADPH + H+ | cytosol | 1.1.1.25, 1.1.1.282 | QUT93071.1 | -
Phosphoenolpyruvate:D-erythrose-4-phosphate C-(1-carboxyvinyl)transferase (phosphate hydrolysing, 2-carboxy-2-oxoethyl-forming) | H2O + Phosphoenolpyruvate + D-Erythrose4-phosphate => Phosphate + DAHP | cytosol | 2.5.1.54, 4.1.2.15 | QUT90431.1 or QUT89872.1 | -
2-Dehydro-3-deoxy-D-arabino-heptonate 7-phosphate phosphate-lyase (cyclyzing) | DAHP => 5-Dehydroquinate + Phosphate | cytosol | 4.2.3.4 | QUT93363.1 | -
3-Dehydroquinate hydro-lyase | 5-Dehydroquinate => H2O + 3-Dehydroshikimate | cytosol | 4.2.1.10 | QUT88620.1 | -